Phenylalanine metabolism in Fusobacterium varium (metagenomic species pangenome msp_0289)
Subsystem of Gut microbiome atlas model msp_0289, a genome-scale metabolic model of Fusobacterium varium (metagenomic species pangenome msp_0289). It holds 8 reactions.
The model file names no subsystems; reactions are grouped by the subsystem or pathway that their identifiers have in BiGG, VMH, KEGG or MetaCyc, so a group may be only a fragment of its pathway.

1. acetaldehyde:NAD+ oxidoreductase (CoA-acetylating), EC 1.2.1.10
   NAD + CoA + Acetaldehyde → NADH + Acetyl-CoA + H+  (cytosol)

2. L-Phenylalanine:2-oxoglutarate aminotransferase, EC 2.6.1.1, 2.6.1.1, 2.6.1.9, 2.6.1.5, 2.6.1.57, 2.6.1.58, 2.6.1.9
   2-Oxoglutarate + L-Phenylalanine ⇌ L-Glutamate + Phenylpyruvate  (cytosol)

3. N-Benzoylglycine amidohydrolase, EC 3.5.1.32
   H2O + Hippurate ⇌ Glycine + Benzoate  (cytosol)

4. S-Adenosyl-L-methionine:caffeoyl-CoA 3-O-methyltransferase, EC 2.1.1.104
   S-Adenosyl-L-methionine + Caffeoyl-CoA → S-Adenosyl-homocysteine + H+ + Feruloyl-CoA  (cytosol)

5. Phenylpropanoate:NAD+ delta2-oxidoreductase, EC 1.3.1.31
   NADH + H+ + (E)-Cinnamate → NAD + Phenylpropanoate  (cytosol)

6. 2-phenylacetamide amidohydrolase, EC 3.5.1.4
   H2O + H+ + 2-Phenylacetamide ⇌ NH3 + PACT  (cytosol)

7. Phenylacetate:CoA ligase, EC 6.2.1.30
   ATP + CoA + PACT → PPi + AMP + Phenylacetyl-CoA  (cytosol)

8. (S)-3-hydroxyacyl-CoA:NAD+ oxidoreductase, EC 1.1.1.35
   NADH + H+ + 3-Oxoadipyl-CoA → NAD + (3S)-3-Hydroxyadipyl-CoA  (cytosol)